One subsystem of ArabidopsisJuvenileLeafModel (emilpaulitz/PCM), a genome-scale metabolic model of Arabidopsis thaliana: 6 reactions and 2 genes.

1. Homogentisate 1,2-dioxygenase, EC 1.13.11.5
   O2 + homogentisate → 4-maleyl-acetoacetate  (vacuole)
   Genes: HGO [AT5G54080]

2. Maleylacetoacetate isomerase, EC 5.2.1.2
   4-maleyl-acetoacetate → 4-fumaryl-acetoacetate  (vacuole)

3. Fumarylacetoacetase, EC 3.7.1.2
   4-fumaryl-acetoacetate + H2O → fumarate + acetoacetate  (vacuole)
   Genes: AT1G12050

4. Homogentisate 1,2-dioxygenase, EC 1.13.11.5
   O2 + homogentisate → 4-maleyl-acetoacetate  (mitochondrion)
   Genes: HGO [AT5G54080]

5. Maleylacetoacetate isomerase, EC 5.2.1.2
   4-maleyl-acetoacetate → 4-fumaryl-acetoacetate  (mitochondrion)

6. Fumarylacetoacetase, EC 3.7.1.2
   H2O + 4-fumaryl-acetoacetate → fumarate + acetoacetate  (mitochondrion)
   Genes: AT1G12050

Subsystem: Tyrosine metabolism/Styrene degradation